Phenylalanine metabolism in [Bacteroides] pectinophilus
Subsystem of 384638.0 (lanl/friendlyNets), a genome-scale metabolic model of [Bacteroides] pectinophilus. It holds 3 reactions and 10 genes.
The model file names no subsystems; reactions are grouped by the subsystem or pathway that their identifiers have in BiGG, VMH, KEGG or MetaCyc, so a group may be only a fragment of its pathway.

- Acetaldehyde + NAD + CoA <=> NADH + Acetyl-CoA + H+ in the cytosol. acetaldehyde:NAD+ oxidoreductase (CoA-acetylating) (EC 1.2.1.10), encoded by UWN95725.1 or UWN96058.1 or UWN95725.1.
- Pyruvate + Acetaldehyde <=> 4-Hydroxy-2-oxovalerate in the cytosol. 4-hydroxy-2-oxopentanoate pyruvate-lyase (acetaldehyde-forming) (EC 4.1.3.39), encoded by UWN97064.1.
- 2-Oxoglutarate + L-Phenylalanine <=> L-Glutamate + Phenylpyruvate in the cytosol. L-Phenylalanine:2-oxoglutarate aminotransferase (EC 2.6.1.1, 2.6.1.5, 2.6.1.57), encoded by UWN96805.1 or UWN96805.1 or UWN94961.1 or UWN96097.1 or UWN95889.1 or UWN96991.1 or UWN96047.1 or UWN96806.1.

Genes: UWN95725.1, UWN96058.1, UWN97064.1, UWN96805.1, UWN94961.1, UWN96097.1, UWN95889.1, UWN96991.1, UWN96047.1, UWN96806.1